AGORA2 Salmonella enterica subsp enterica serovar Enteritidis str P125109: Glycine, serine, alanine, and threonine metabolism
Organism: Salmonella enterica subsp enterica serovar Enteritidis str P125109
18 reactions and 24 genes.

reaction | equation | compartment | EC | gene rule | PMID
ASPKi: aspartate kinase, irreversible | L-aspartate + ATP -> 4-Phospho-L-aspartate + ADP | cytosol | - | 550537.3.1.peg or 550537.3.4147.peg or 550537.3.4244.peg | -
ASAD: aspartate-semialdehyde dehydrogenase | L-Aspartate 4-semialdehyde + Nicotinamide adenine dinucleotide phosphate + hydrogenphosphate <-> 4-Phospho-L-aspartate + proton + Nicotinamide adenine dinucleotide phosphate - reduced | cytosol | 1.2.1.11 | 550537.3.3576_2.peg | -
CHOLSH: Choline sulfate sulfohydrolase | Choline sulfate + Water -> Choline + proton + sulfate | cytosol | 3.1.6.6 | SEN_RS00430 | -
HSDx: homoserine dehydrogenase (NADH) | L-homoserine + Nicotinamide adenine dinucleotide <-> L-Aspartate 4-semialdehyde + proton + Nicotinamide adenine dinucleotide - reduced | cytosol | 1.1.1.3 | 550537.3.1_1.peg or 550537.3.4147_1.peg | -
HSDy: homoserine dehydrogenase (NADPH) | L-homoserine + Nicotinamide adenine dinucleotide phosphate <-> L-Aspartate 4-semialdehyde + proton + Nicotinamide adenine dinucleotide phosphate - reduced | cytosol | 1.1.1.3 | 550537.3.1.peg or 550537.3.4147.peg | -
HSK: homoserine kinase | ATP + L-homoserine -> ADP + proton + O-phosphonato-L-homoserine(2-) | cytosol | 2.7.1.39 | 550537.3.2_6.peg | -
THRS: Threonine Synthase | Water + O-phosphonato-L-homoserine(2-) -> hydrogenphosphate + L-threonine | cytosol | 4.2.3.1 | 550537.3.3.peg | -
THRAi: Threonine aldolase | L-threonine -> Acetaldehyde + Glycine | cytosol | - | 550537.3.891.peg | -
GCCa: glycine-cleavage complex | Glycine + proton + Lipoylprotein -> S-Aminomethyldihydrolipoylprotein + Carbon dioxide | cytosol | 1.4.4.2 | SEN_RS15075 | -
GCCb: glycine cleavage complex | S-Aminomethyldihydrolipoylprotein + 5,6,7,8-Tetrahydrofolate -> Dihydrolipolprotein + 5,10-Methylenetetrahydrofolate + Ammonium | cytosol | 2.1.2.10 | SEN_RS15085 and SEN_RS15080 | -
GCCc: glycine-cleavage complex | Dihydrolipolprotein + Nicotinamide adenine dinucleotide -> proton + Lipoylprotein + Nicotinamide adenine dinucleotide - reduced | cytosol | 1.8.1.4 | (SEN_RS15080 and SEN_RS15075) or (SEN_RS15080 and unknown genes | -
GHMT2r: Glycine Hydroxymethyltransferase, Reversible | L-serine + 5,6,7,8-Tetrahydrofolate <-> Glycine + Water + 5,10-Methylenetetrahydrofolate | cytosol | 2.1.2.1 | 550537.3.2697.peg or 550537.3.4152.peg | -
GLYATi: glycine C-acetyltransferase irreversible | Acetyl-CoA + Glycine -> L-2-amino-3-oxobutanoic acid + Coenzyme A | cytosol | - | 550537.3.3759_4.peg | -
THRD: L-threonine dehydrogenase | Nicotinamide adenine dinucleotide + L-threonine -> L-2-amino-3-oxobutanoic acid + proton + Nicotinamide adenine dinucleotide - reduced | cytosol | 1.1.1.103 | 550537.3.3758.peg | -
THRD_L: L-Threonine Deaminase | L-threonine -> 2-Oxobutanoate + Ammonium | cytosol | 4.3.1.19 | 550537.3.3285_2.peg or 550537.3.3952_3.peg | -
PSERT: Phosphoserine Transaminase | 3-phosphonatooxypyruvate(3-) + L-glutamate -> 2-Oxoglutarate + O-Phospho-L-serine | cytosol | 2.6.1.52 | 550537.3.934_2.peg | -
PSP_L: Phosphoserine Phosphatase (L-Serine) | Water + O-Phospho-L-serine -> hydrogenphosphate + L-serine | cytosol | 3.1.3.3 | 550537.3.2326_4.peg or 550537.3.4613_4.peg or 550537.3.4614_4.peg | -
SERD_D: d_Serine deaminase | D-serine -> Ammonium + Pyruvate | cytosol | 4.3.1.18 | SEN_RS18795 | -